One subsystem of 2702.481 (emmamglass/bacterialvaginosis_interactions), a genome-scale metabolic model of Gardnerella vaginalis: 10 reactions and 13 genes.
The model file names no subsystems; reactions are grouped by the subsystem or pathway that their identifiers have in BiGG, VMH, KEGG or MetaCyc, so a group may be only a fragment of its pathway.
Identifiers like mul:MUL_3692 are KEGG genes, often of other species, which seem to stand in for this genome's matching genes.

- Nicotinamide ribonucleotide + ATP <=> NAD + PPi in the cytosol. Atp:Nicotinamide-Nucleotide Adenylyltransferase, Nucleus (EC 2.7.7.1, 2.7.7.18), encoded by mul:MUL_3692 or gvg:HMPREF0421_20862.
- ATP + NAD <=> NADP + ADP + H+ in the cytosol. Rxnbwi-19.X (EC 2.7.1.23), encoded by gvg:HMPREF0421_20594.
- H2O + Nicotinamide ribonucleotide <=> Phosphate + N-Ribosylnicotinamide in the cytosol. Nicotinamide ribonucleotide phosphohydrolase (EC 3.1.3.5), encoded by bih:BIP78_1623.
- N-Ribosylnicotinamide + H2O => Nicotinamide + beta-D-Ribofuranose + H+ in the cytosol. N-ribosylnicotinamide ribohydrolase (EC 3.2.2.-, 3.2.2.1), encoded by gva:HMPREF0424_1044 or bbv:HMPREF9228_1466 or gvg:HMPREF0421_21146 or gvh:HMPREF9231_1032.
- H2O + Nicotinamide <=> Niacin + NH3 in the cytosol. Nicotinamidase (EC 3.5.1.19, 3.5.1.4), encoded by tep:TepRe1_1603.
- PPi + Nicotinate ribonucleotide <=> PRPP + Niacin in the cytosol. Nicotinate Phosphoribosyltransferase (EC 2.4.2.11), encoded by aaxa:NCTC10138_01451 or gvh:HMPREF9231_0401.
- H2O + Nicotinamide ribonucleotide <=> NH3 + Nicotinate ribonucleotide in the cytosol. Nicotinamide-D-ribonucleotide amidohydrolase (EC 3.5.1.42), encoded by gvg:HMPREF0421_20869.
- Nicotinate ribonucleotide + ATP => PPi + Deamido-NAD in the cytosol. Atp:Nicotinamide-Nucleotide Adenylyltransferase, Nucleus (EC 2.7.7.1, 2.7.7.18), encoded by mul:MUL_3692 or gvg:HMPREF0421_20862.
- Deamido-NAD + H2O + ATP + L-Glutamine => NAD + PPi + AMP + L-Glutamate + 2 H+ in the cytosol. Nad(+) Synthase (Glutamine-Hydrolysing) (EC 6.3.5.1), encoded by gvg:HMPREF0421_20632.
- H2O + Nicotinate ribonucleotide => Nicotinate D-ribonucleoside + Phosphate in the cytosol. Nicotinate D-ribonucleotide phosphohydrolase (EC 3.1.3.5), encoded by bih:BIP78_1623.

Subsystem: Nicotinate and nicotinamide metabolism